Organism: Alloprevotella tannerae
Category: Metabolite Pathway / Metabolic
Propagated by homology from SMP0653513

Description:
The metabolism of 1-Acyl-sn-glycero-3-phosphoethanolamine compounds represents a tightly coordinated sequence of biosynthetic and degradative processes that connect lipid metabolism with central carbon pathways such as glycolysis. The pathway typically begins with the formation of glycerol 3-phosphate, generated through the NADPH-dependent reduction of dihydroxyacetone phosphate (DHAP) by glycerol-3-phosphate dehydrogenase, linking the lipid pathway to glycolytic intermediates. This glycerol 3-phosphate then serves as a foundational scaffold for phospholipid biosynthesis. In the first acylation step, glycerol-3-phosphate acyltransferase transfers an acyl group from a corresponding acyl-CoA (such as lauroyl-, myristoyl-, or palmitoyl-CoA) to the sn-1 position, producing a lysophosphatidic acid (LysoPA) species. A second acyl chain, typically unsaturated, is added at the sn-2 position by 1-acylglycerol-3-phosphate O-acyltransferase, forming a fully acylated phosphatidic acid (PA). This PA is then activated by CDP-diglyceride synthetase using cytidine triphosphate (CTP) to yield CDP-diacylglycerol (CDP-DG), a key intermediate in the biosynthesis of phospholipids. Through the action of phosphatidylserine synthase, L-serine is incorporated to form phosphatidylserine (PS), which is subsequently decarboxylated by phosphatidylserine decarboxylase to produce phosphatidylethanolamine (PE). This PE can then undergo N-acylation of its ethanolamine headgroup, catalyzed by phospholipase A1, which transfers an additional acyl group (often saturated) from an acyl-CoA to form 1-Acyl-sn-glycero-3-phosphoethanolamine (N-acyl-PE). At this point, the N-acyl-PE molecule may function as a membrane-associated signaling or structural lipid. However, it can also be routed back into central metabolism. Glycerophosphoryl diester phosphodiesterase hydrolyzes the compound to yield 1-acyl-sn-glycerol 3-phosphate, ethanolamine, and a proton. The liberated ethanolamine is further catabolized by ethanolamine ammonia-lyase, which converts it into acetaldehyde and ammonia. Acetaldehyde is then oxidized by acetaldehyde dehydrogenase in the presence of NAD⁺ and Coenzyme A to form acetyl-CoA, a core metabolic intermediate that feeds directly into the TCA cycle or glycolysis via the acetyl-CoA.

Pathway: 2-Acyl-sn-glycero-3-phosphoethanolamine (N-C12:0) metabolism (SMP0683484)